One subsystem of Phycisphaera-mikurensis (paromita98/RECONSTRUCTION-OF-GENOME-SCALE-METABOLIC-MODEL), a genome-scale metabolic model of Phycisphaera mikurensis: 24 reactions and 3 genes.

- H2O + NADP + 2,5-Dioxopentanoate <-> 2 H+ + 2-Oxoglutarate + NADPH in the cytosol. 2,5-dioxopentanoate:NADP+ 5-oxidoreductase (EC 1.2.1.26), encoded by NC_017080_1_1053940_1055418 or NC_017080_1_3040676_3042100.
- H2O + NAD + Acetaldehyde -> 2 H+ + NADH + Acetate in the cytosol. Acetaldehyde:NAD+ oxidoreductase (EC 1.2.1.3, 1.1.1.70), encoded by NC_017080_1_3040676_3042100.
- 2 H+ + NADH + beta-Alanine <-> H2O + NAD + 3-Aminopropanal in the cytosol. 3-aminopropanal:NAD+ oxidoreductase (EC 1.2.1.3, 1.1.1.70), encoded by NC_017080_1_3040676_3042100.
- H2O + NAD + D-Glyceraldehyde -> 2 H+ + NADH + Glycerate in the cytosol. D-Glyceraldehyde:NAD+ oxidoreductase (EC 1.2.1.3, 1.1.1.70), encoded by NC_017080_1_3040676_3042100.
- H2O + NADP + 4-Aminobutanal -> 2 H+ + NADPH + GABA in the cytosol. 4-Aminobutyraldehyde:NAD+ oxidoreductase (EC 1.2.1.3, 1.1.1.70), encoded by NC_017080_1_3040676_3042100.
- H2O + NAD + 4-Aminobutanal -> 2 H+ + NADH + GABA in the cytosol. 4-aminobutanal:NAD+ 1-oxidoreductase (EC 1.2.1.3, 1.1.1.70), encoded by NC_017080_1_3040676_3042100.
- H2O + NAD + Indoleacetaldehyde <-> 2 H+ + NADH + Indoleacetate in the cytosol. Indole-3-acetaldehyde:NAD+ oxidoreductase (EC 1.2.1.3, 1.1.1.70), encoded by NC_017080_1_3040676_3042100.
- H2O + NAD + 2-Propyn-1-al <-> 2 H+ + NADH + Propynoate in the cytosol. 2-Propyn-1-al:NAD+ oxidoreductase (EC 1.2.1.3, 1.1.1.70), encoded by NC_017080_1_3040676_3042100.
- 2 H2O + NAD + Glucurone -> 3 H+ + NADH + D-Glucarate in the cytosol. D-Glucuronolactone:NAD+ oxidoreductase (EC 1.2.1.3, 1.1.1.70), encoded by NC_017080_1_3040676_3042100.
- H2O + NAD + 4-Trimethylammoniobutanal <-> 2 H+ + NADH + gamma-butyrobetaine in the cytosol. 4-Trimethylammoniobutanal:NAD+ 1-oxidoreductase (EC 1.2.1.47), encoded by NC_017080_1_3040676_3042103.
- H2O + NAD + Protocatechuatealdehyde <-> 2 H+ + NADH + Homoprotocatechuate in the cytosol. 3,4-Dihydroxyphenylacetaldehyde:NAD+ oxidoreductase (EC 1.2.1.3, 1.1.1.70), encoded by NC_017080_1_3040676_3042100.
- H2O + NAD + 3-Oxo-2-methylpropanoate <-> 2 H+ + NADH + Methylmalonate in the cytosol. (S)-Methylmalonate semialdehyde:NAD+ oxidoreductase (EC 1.2.1.3, 1.1.1.70), encoded by NC_017080_1_3040676_3042100.
- H2O + NAD + Imidazole acetaldehyde <-> 2 H+ + NADH + 4-Imidazoleacetate in the cytosol. Imidazole acetaldehyde:NAD+ oxidoreductase (EC 1.2.1.3, 1.1.1.70), encoded by NC_017080_1_3040676_3042100.
- H2O + NAD + 3alpha,7alpha-Dihydroxy-5beta-cholestan-26-al <-> 2 H+ + NADH + 3alpha,7alpha-Dihydroxy-5beta-cholestanate in the cytosol. 3alpha,7alpha-Dihydroxy-5beta-cholestan-26-al:NAD+ oxidoreductase (EC 1.2.1.3, 1.1.1.70), encoded by NC_017080_1_3040676_3042100.
- H2O + NAD + 3,4-Dihydroxymandelaldehyde <-> 2 H+ + NADH + Dihydroxymandelic acid in the cytosol. 3,4-Dihydroxymandelaldehyde:NAD+ oxidoreductase (EC 1.2.1.3, 1.1.1.70), encoded by NC_017080_1_3040676_3042100.
- H2O + NAD + 3-Methoxy-4-hydroxyphenylglycolaldehyde <-> 2 H+ + NADH + Vanillylmandelic acid in the cytosol. 3-Methoxy-4-hydroxyphenylglycolaldehyde:NAD+ oxidoreductase (EC 1.2.1.3, 1.1.1.70), encoded by NC_017080_1_3040676_3042100.
- H2O + NAD + 5-Hydroxyindoleacetaldehyde <-> 2 H+ + NADH + 5-Hydroxyindoleacetate in the cytosol. 5-Hydroxyindoleacetaldehyde:NAD+ oxidoreductase (EC 1.2.1.3, 1.1.1.70), encoded by NC_017080_1_3040676_3042100.
- H2O + NAD + N4-Acetylaminobutanal <-> 2 H+ + NADH + 4-Acetamidobutanoate in the cytosol. N4-Acetylaminobutanal:NAD+ oxidoreductase (EC 1.2.1.3, 1.1.1.70), encoded by NC_017080_1_3040676_3042100.
- H2O + NAD + 2-Chloroethanal <-> 2 H+ + NADH + Chloroacetic acid in the cytosol. Chloroacetaldehyde:NAD+ oxidoreductase (EC 1.2.1.3, 1.1.1.70), encoded by NC_017080_1_3040676_3042100.
- Pyruvate + Taurine <-> L-Alanine + Sulfoacetaldehyde in the cytosol. taurine:pyruvate aminotransferase (EC 2.6.1.77), no gene assigned.
- H2O + NAD + Perillaldehyde <-> 2 H+ + NADH + Perillic acid in the cytosol. Aldehyde:NAD+ oxidoreductase (EC 1.2.1.3, 1.1.1.70), encoded by NC_017080_1_3040676_3042100.
- H2O + NAD + octanal <-> 2 H+ + NADH + octanoate in the cytosol. 1-octanal dehydrogenase (NAD+) (EC 1.2.1.3, 1.1.1.70), encoded by NC_017080_1_3040676_3042100.
- H2O + NAD + 1-Octanal <-> 2 H+ + NADH + octanoate in the cytosol. fatty aldehyde dehydrogenase (EC 1.2.1.3, 1.1.1.70), encoded by NC_017080_1_3040676_3042100.
- H2O + NAD + 3-Butyn-1-al <-> 2 H+ + NADH + 3-Butynoate in the cytosol. 3-Butyn-1-al:NAD+ oxidoreductase (EC 1.2.1.3, 1.1.1.70), encoded by NC_017080_1_3040676_3042100.

Genes: NC_017080_1_1053940_1055418, NC_017080_1_3040676_3042100, NC_017080_1_3040676_3042103

Subsystem: hypotaurine degradation